Biosynthesis of nucleotide sugars - Gracilinanus agilis (agile gracile opossum)
KEGG pathway gas01250
Organism: Gracilinanus agilis (agile gracile opossum) (Eukaryotes > Animals > Mammals > Didelphimorphia)
Projected from a reference pathway through KEGG orthologs, so not all of it need apply to this organism.
Class: Pathway map

CMP-Neu5Ac/Neu5Gc biosynthesis, animals, UDP-GlcNAc => CMP-Neu5Ac => CMP-Neu5Gc (module M00955, complete in this genome)
Step 1: UDP-N-acetyl-alpha-D-glucosamine => N-Acetyl-D-mannosamine. UDP-N-acetyl-alpha-D-glucosamine + H2O <=> N-Acetyl-D-mannosamine + UDP (R00414, EC 3.2.1.183). Catalysed by bifunctional UDP-N-acetylglucosamine 2-epimerase / N-acetylmannosamine kinase: GNE (123234985).
Step 2: N-Acetyl-D-mannosamine => N-Acetyl-D-mannosamine 6-phosphate. ATP + N-Acetyl-D-mannosamine <=> ADP + N-Acetyl-D-mannosamine 6-phosphate (R02705, EC 2.7.1.60). Catalysed by bifunctional UDP-N-acetylglucosamine 2-epimerase / N-acetylmannosamine kinase: GNE.
Step 3: N-Acetyl-D-mannosamine 6-phosphate => N-Acetylneuraminate 9-phosphate. N-Acetylneuraminate 9-phosphate + Orthophosphate <=> N-Acetyl-D-mannosamine 6-phosphate + Phosphoenolpyruvate + H2O (R04435, EC 2.5.1.56, 2.5.1.57). Catalysed by sialic acid synthase: NANS (123231260).
Step 4: N-Acetylneuraminate 9-phosphate => N-Acetylneuraminate. N-Acetylneuraminate 9-phosphate + H2O <=> N-Acetylneuraminate + Orthophosphate (R01805, EC 3.1.3.29). Catalysed by N-acylneuraminate-9-phosphatase: NANP (123234795).
Step 5: N-Acetylneuraminate <=> CMP-N-acetylneuraminate. CTP + N-Acetylneuraminate <=> Diphosphate + CMP-N-acetylneuraminate (R01117, EC 2.7.7.43). Catalysed by N-acylneuraminate/3-deoxy-D-glycero-D-galacto-nononate cytidylyltransferase: CMAS (123249156).
Step 6: CMP-N-acetylneuraminate <=> CMP-N-glycoloylneuraminate. CMP-N-acetylneuraminate + 2 Ferrocytochrome b5 + Oxygen + 2 H+ <=> CMP-N-glycoloylneuraminate + 2 Ferricytochrome b5 + H2O (R01115, EC 1.14.18.2). Catalysed by CMP-N-acetylneuraminate monooxygenase: 123231816.

UDP-GlcNAc biosynthesis, eukaryotes, Fru-6P => UDP-GlcNAc (module M00892, complete in this genome)
Step 1: D-Fructose 6-phosphate => D-Glucosamine 6-phosphate. L-Glutamine + D-Fructose 6-phosphate <=> L-Glutamate + D-Glucosamine 6-phosphate (R00768, EC 2.6.1.16). Catalysed by glutamine---fructose-6-phosphate transaminase (isomerizing): GFPT1 (123233442), GFPT2 (123233761).
Step 2: D-Glucosamine 6-phosphate => N-Acetyl-D-glucosamine 6-phosphate. Acetyl-CoA + D-Glucosamine 6-phosphate <=> CoA + N-Acetyl-D-glucosamine 6-phosphate (R02058, EC 2.3.1.4). Catalysed by glucosamine-phosphate N-acetyltransferase: GNPNAT1 (123237650).
Step 3: N-Acetyl-D-glucosamine 6-phosphate <=> N-Acetyl-alpha-D-glucosamine 1-phosphate (R08193, EC 5.4.2.3). Catalysed by phosphoacetylglucosamine mutase: PGM3 (123247419).
Step 4: N-Acetyl-alpha-D-glucosamine 1-phosphate => UDP-N-acetyl-alpha-D-glucosamine. UTP + N-Acetyl-alpha-D-glucosamine 1-phosphate <=> Diphosphate + UDP-N-acetyl-alpha-D-glucosamine (R00416, EC 2.7.7.23). Catalysed by UDP-N-acetylglucosamine/UDP-N-acetylgalactosamine diphosphorylase: UAP1L1 (123233601), UAP1 (123244372).

UDP-Glc biosynthesis, Glc => UDP-Glc (module M00549, complete in this genome)
Step 1: alpha-D-Glucose => alpha-D-Glucose 6-phosphate. ATP + alpha-D-Glucose <=> ADP + alpha-D-Glucose 6-phosphate (R01786, EC 2.7.1.1, 2.7.1.2). Catalysed by hexokinase: HK1 (123233019), 123234410, HK3 (123235495), HK2 (123236995); glucokinase: GCK (123235027).
Step 2: alpha-D-Glucose 6-phosphate => D-Glucose 1-phosphate. D-Glucose 1-phosphate <=> alpha-D-Glucose 6-phosphate (R00959, EC 5.4.2.2). Catalysed by phosphoglucomutase: PGM1 (123243756); phosphoglucomutase / phosphopentomutase: 123241677, PGM2 (123252021).
Step 3: D-Glucose 1-phosphate => UDP-glucose. UTP + D-Glucose 1-phosphate <=> Diphosphate + UDP-glucose (R00289, EC 2.7.7.9). Catalysed by UTP--glucose-1-phosphate uridylyltransferase: UGP2 (123236883).

GDP-Man biosynthesis, Man => GDP-Man (module M01015, complete in this genome)
Step 1: D-Mannose => D-Mannose 6-phosphate. ATP + D-Mannose <=> ADP + D-Mannose 6-phosphate (R01326, EC 2.7.1.1). Catalysed by hexokinase: HK1, 123234410, HK3, HK2.
Step 2: D-Mannose 6-phosphate <=> D-Mannose 1-phosphate (R01818, EC 5.4.2.8). Catalysed by phosphomannomutase: PMM2 (123232851), PMM1 (123255804).
Step 3: D-Mannose 1-phosphate => GDP-mannose. GTP + D-Mannose 1-phosphate <=> Diphosphate + GDP-mannose (R00885, EC 2.7.7.13). Catalysed by mannose-1-phosphate guanylyltransferase: GMPPA (123240163), GMPPB (123248980).

UDP-Gal biosynthesis, Gal => UDP-Gal (module M00554, complete in this genome)
Step 1: alpha-D-Galactose => alpha-D-Galactose 1-phosphate. ATP + alpha-D-Galactose <=> ADP + alpha-D-Galactose 1-phosphate (R01092, EC 2.7.1.6). Catalysed by galactokinase: GALK1 (123244854), 123255704.
Step 2: alpha-D-Galactose 1-phosphate => UDP-alpha-D-galactose. UDP-glucose + alpha-D-Galactose 1-phosphate <=> D-Glucose 1-phosphate + UDP-alpha-D-galactose (R00955, EC 2.7.7.12). Catalysed by UDPglucose--hexose-1-phosphate uridylyltransferase: GALT (123231050).

GDP-L-Fuc biosynthesis, GDP-Man => GDP-L-Fuc (module M01016, complete in this genome)
Step 1: GDP-mannose => GDP-4-dehydro-6-deoxy-D-mannose. GDP-mannose <=> GDP-4-dehydro-6-deoxy-D-mannose + H2O (R00888, EC 4.2.1.47). Catalysed by GDPmannose 4,6-dehydratase: GMDS (123240562).
Step 2: GDP-4-dehydro-6-deoxy-D-mannose => GDP-L-fucose. GDP-L-fucose + NADP+ <=> GDP-4-dehydro-6-deoxy-D-mannose + NADPH + H+ (R05692, EC 1.1.1.271). Catalysed by GDP-L-fucose synthase: GFUS (123241955).

GDP-L-Fuc biosynthesis, L-Fuc => GDP-L-Fuc (module M01001, complete in this genome)
Step 1: L-Fucose => L-Fucose 1-phosphate. ATP + L-Fucose <=> ADP + L-Fucose 1-phosphate (R03161, EC 2.7.1.52). Catalysed by fucokinase: FCSK (123236719).
Step 2: L-Fucose 1-phosphate => GDP-L-fucose. GTP + L-Fucose 1-phosphate <=> Diphosphate + GDP-L-fucose (R01951, EC 2.7.7.30). Catalysed by fucose-1-phosphate guanylyltransferase: FPGT (123247546).

UDP-Xyl/L-Ara biosynthesis, UDP-Glc => UDP-Xyl => UDP-L-Ala (module M00997, partly present)
Step 1: UDP-glucose => UDP-glucuronate. UDP-glucose + H2O + 2 NAD+ <=> UDP-glucuronate + 2 NADH + 2 H+ (R00286, EC 1.1.1.22). Catalysed by UDPglucose 6-dehydrogenase: UGDH (123251166).
Step 2: UDP-glucuronate => UDP-D-xylose. UDP-glucuronate <=> UDP-D-xylose + CO2 (R01384, EC 4.1.1.35). Catalysed by UDP-glucuronate decarboxylase: UXS1 (123242596).
Step 3: UDP-D-xylose <=> UDP-L-arabinose. Reaction R01473. No gene is listed for this step.

Further reactions
dTDP-glucose => dTDP-4-oxo-6-deoxy-D-glucose. dTDP-glucose <=> dTDP-4-oxo-6-deoxy-D-glucose + H2O (R06513, EC 4.2.1.46). Catalysed by dTDP-glucose 4,6-dehydratase: TGDS (123239908).
D-Fructose 6-phosphate <=> D-Mannose 6-phosphate. D-Mannose 6-phosphate <=> D-Fructose 6-phosphate (R00772, EC 5.3.1.8). Catalysed by mannose-6-phosphate isomerase: MPI (123232973).
N-Acetyl-alpha-D-galactosamine 1-phosphate => UDP-N-acetyl-D-galactosamine. UTP + N-Acetyl-alpha-D-galactosamine 1-phosphate <=> Diphosphate + UDP-N-acetyl-D-galactosamine (R10183, EC 2.7.7.83). Catalysed by UDP-N-acetylglucosamine/UDP-N-acetylgalactosamine diphosphorylase: UAP1L1, UAP1.
D-Mannose 6-phosphate => 3-Deoxy-D-glycero-D-galacto-non-2-ulopyranosonate 9-phosphate. Phosphoenolpyruvate + D-Mannose 6-phosphate + H2O <=> 3-Deoxy-D-glycero-D-galacto-non-2-ulopyranosonate 9-phosphate + Orthophosphate (R11439, EC 2.5.1.132). Catalysed by sialic acid synthase: NANS.
3-Deoxy-D-glycero-D-galacto-non-2-ulopyranosonate => CMP-3-deoxy-D-glycero-D-galacto-non-2-ulopyranosonate. CTP + 3-Deoxy-D-glycero-D-galacto-non-2-ulopyranosonate <=> Diphosphate + CMP-3-deoxy-D-glycero-D-galacto-non-2-ulopyranosonate (R11441, EC 2.7.7.92). Catalysed by N-acylneuraminate/3-deoxy-D-glycero-D-galacto-nononate cytidylyltransferase: CMAS.
myo-Inositol => D-Glucuronate. myo-Inositol + Oxygen <=> D-Glucuronate + H2O (R01184, EC 1.13.99.1). Catalysed by inositol oxygenase: MIOX (123248475).
N-Acetyl-D-glucosamine => N-Acetyl-D-glucosamine 6-phosphate. ATP + N-Acetyl-D-glucosamine <=> ADP + N-Acetyl-D-glucosamine 6-phosphate (R01201, EC 2.7.1.59). Catalysed by N-acetylglucosamine kinase: NAGK (123236666).
UDP-glucose <=> UDP-alpha-D-galactose (R00291, EC 5.1.3.2). Catalysed by UDP-glucose 4-epimerase: GALE (123243147).
alpha-D-Glucose 6-phosphate <=> D-Fructose 6-phosphate (R13199, EC 5.3.1.9). Catalysed by glucose-6-phosphate isomerase: GPI (123237341).
D-Fructose => D-Fructose 6-phosphate. ATP + D-Fructose <=> ADP + D-Fructose 6-phosphate (R00760, EC 2.7.1.1). Catalysed by hexokinase: HK1, 123234410, HK3, HK2.
D-Glucosamine => D-Glucosamine 6-phosphate. ATP + D-Glucosamine <=> ADP + D-Glucosamine 6-phosphate (R01961, EC 2.7.1.1). Catalysed by hexokinase: HK1, 123234410, HK3, HK2.
N-Acetyl-D-galactosamine => N-Acetyl-alpha-D-galactosamine 1-phosphate. N-Acetyl-D-galactosamine + ATP <=> N-Acetyl-alpha-D-galactosamine 1-phosphate + ADP (R08967, EC 2.7.1.157). Catalysed by N-acetylgalactosamine kinase: GALK2 (123237950).

Modules complete in this genome
UDP-Glc biosynthesis, Glc => UDP-Glc (M00549)
UDP-Gal biosynthesis, Gal => UDP-Gal (M00554)
UDP-GlcNAc biosynthesis, eukaryotes, Fru-6P => UDP-GlcNAc (M00892)
CMP-Neu5Ac/Neu5Gc biosynthesis, animals, UDP-GlcNAc => CMP-Neu5Ac => CMP-Neu5Gc (M00955)
GDP-L-Fuc biosynthesis, GDP-Man => GDP-L-Fuc (M01016)
UDP-GlcNAc biosynthesis, GlcNAc => UDP-GlcNAc (M01003)
GDP-Man biosynthesis, Man => GDP-Man (M01015)
GDP-L-Fuc biosynthesis, L-Fuc => GDP-L-Fuc (M01001)
GDP-Man biosynthesis, Fru-6P => GDP-Man (M01000)
